A KEGG organism pathway
Organism: Pseudomonas sp. NBB (Prokaryotes > Bacteria > other Gammaproteobacteria > Pseudomonas)
Projected from a reference pathway through KEGG orthologs, so not all of it need apply to this organism.
Only part of this genome's gene assignments is listed here.

[Reactions]
Toluate => cis-1,2-Dihydroxy-4-methylcyclohexa-3,5-diene-1-carboxylate. Toluate + Oxygen + NADH + H+ <=> cis-1,2-Dihydroxy-4-methylcyclohexa-3,5-diene-1-carboxylate + NAD+ (R05290, EC 1.14.12.-). Catalysed by benzoate/toluate 1,2-dioxygenase subunit alpha: benA (NY023_14480); benzoate/toluate 1,2-dioxygenase subunit beta: benB (NY023_14475); benzoate/toluate 1,2-dioxygenase reductase component: benC (NY023_14470).
o-Toluate => 1,2-Dihydroxy-6-methylcyclohexa-3,5-dienecarboxylate. o-Toluate + Oxygen + NADH + H+ <=> 1,2-Dihydroxy-6-methylcyclohexa-3,5-dienecarboxylate + NAD+ (R05428, EC 1.14.12.-). Catalysed by benzoate/toluate 1,2-dioxygenase subunit alpha: benA; benzoate/toluate 1,2-dioxygenase subunit beta: benB; benzoate/toluate 1,2-dioxygenase reductase component: benC.
m-Methylbenzoate => 1,6-Dihydroxy-5-methylcyclohexa-2,4-dienecarboxylate. m-Methylbenzoate + NADH + Oxygen + H+ <=> 1,6-Dihydroxy-5-methylcyclohexa-2,4-dienecarboxylate + NAD+ (R05665, EC 1.14.12.-). Catalysed by benzoate/toluate 1,2-dioxygenase subunit alpha: benA; benzoate/toluate 1,2-dioxygenase subunit beta: benB; benzoate/toluate 1,2-dioxygenase reductase component: benC.
Toluate => cis-1,2-Dihydroxy-4-methylcyclohexa-3,5-diene-1-carboxylate. Toluate + Oxygen + NADPH + H+ <=> cis-1,2-Dihydroxy-4-methylcyclohexa-3,5-diene-1-carboxylate + NADP+ (R05291, EC 1.14.12.-). Catalysed by benzoate/toluate 1,2-dioxygenase subunit alpha: benA; benzoate/toluate 1,2-dioxygenase subunit beta: benB; benzoate/toluate 1,2-dioxygenase reductase component: benC.

The pathway described above: Xylene degradation - Pseudomonas sp. NBB
KEGG pathway psnd00622
Class: Metabolism > Xenobiotics biodegradation and metabolism

[Modules complete in this genome]
Benzoate degradation, benzoate => catechol / methylbenzoate => methylcatechol (M00551)
